GSMNTB1_1 (Braden-Griebel/mycogeneexplorer): genome-scale metabolic model of Mycobacterium tuberculosis H37Rv
File GSMNTB1_1.mat in the GitHub repository Braden-Griebel/mycogeneexplorer.
journal.pone.0075913.s019-GSMNTB1.1.xml

The model has 876 reactions, 667 metabolites and 759 genes. Metabolites by compartment: unstated 654, P 2, A 2, compartment I 1, 2 1, 5 1, Z 1, 0 1, compartment X 1, B 1, compartment S 1, 1 1.
The model file names no subsystems; reactions are grouped by the subsystem or pathway that their identifiers have in BiGG, VMH, KEGG or MetaCyc, so a group may be only a fragment of its pathway.

Subsystems (reactions, genes):
- Reactions with no subsystem: 808, 721
- Exchange and demand reactions: 41, 0
- Transport: 25, 34
- Fatty acid biosynthesis: 1, 15
- Cell Wall/Membrane/Envelope Metabolism: 1, 0

Biomass reaction BIOMASS: 47 ATP + 0.01 DPP + 0.02 TAGbio + 0.214 Protein + 0.036 RNA + 0.022 DNA + 0.05 SMALLMOLECULES + 0.01 PE + 0.09 PIMS + 0.008 LAM + 0.234 MAPC + 0.17 P_L_GLX => 47 ADP + 47 PI + BIOMASS